The Consensus Genome-Scale Metabolic Model of Yeast (hongzhonglu/digital_cell_course): Lysine metabolism
Organism: Saccharomyces cerevisiae S288C
7 reactions and 10 genes.

reaction | equation | compartment | EC | gene rule | PMID
r_0018: 2-aminoadipate transaminase | 2-oxoadipic acid + L-glutamate <=> 2-oxoglutarate + L-2-aminoadipate | cytoplasm | 2.6.1.39, 2.6.1.57, 2.6.1.7 | YER152C or ARO8 [YGL202W] or BNA3 [YJL060W] | 10714900, 19342587
r_0678: L-aminoadipate-semialdehyde dehydrogenase (NADPH) | ATP + H+ + L-2-aminoadipate + NADPH => AMP + diphosphate + L-allysine + NADP(+) | cytoplasm | 1.2.1.31, 1.2.1.95, 2.7.8.7 | LYS2 [YBR115C] and LYS5 [YGL154C] | 3928261
r_0989: saccharopine dehydrogenase (NADP, L-glutamate forming) | H+ + L-allysine + L-glutamate + NADPH => H2O + L-saccharopine + NADP(+) | cytoplasm | 1.5.1.10 | LYS9 [YNR050C] | 3123231
r_0988: saccharopine dehydrogenase (NAD, L-lysine forming) | H2O + L-saccharopine + NAD => 2-oxoglutarate + H+ + L-lysine + NADH | cytoplasm | 1.5.1.7 | LYS1 [YIR034C] | 3928261
r_0027: 2-methylcitrate dehydratase | homocitrate <=> but-1-ene-1,2,4-tricarboxylic acid + H2O | mitochondrion | 4.2.1.36 | LYS4 [YDR234W] | 5908136
r_0542: homoacontinate hydratase | but-1-ene-1,2,4-tricarboxylic acid + H2O <=> homoisocitrate | mitochondrion | 4.2.1.36 | ACO2 [YJL200C] or LYS4 [YDR234W] | 2507177
r_0545: homoisocitrate dehydrogenase | homoisocitrate + NAD => 2-oxoadipic acid + CO2 + NADH | mitochondrion | 1.1.1.87 | LYS12 [YIL094C] | 10714900

Genes: YER152C, ARO8, BNA3, LYS4, ACO2, LYS12, LYS2, LYS5, LYS1, LYS9